Pathway: 2-Oxocarboxylic acid metabolism - Fructilactobacillus carniphilus
KEGG pathway fcp01210
Organism: Fructilactobacillus carniphilus (Prokaryotes > Bacteria > Bacilli > Fructilactobacillus)
Genes are placed on KEGG's reference pathway by orthology. The organism may not use every step.
Only part of this genome's gene assignments is listed here.
Class: Pathway map

Reactions
  Pyruvate => (S)-2-Acetolactate. (S)-2-Acetolactate + CO2 <=> 2 Pyruvate (R00226, EC 2.2.1.6). Catalysed by acetolactate synthase I/II/III large subunit: alsS (M3M37_03630).
  2-Oxobutanoate => (S)-2-Aceto-2-hydroxybutanoate. Pyruvate + 2-Oxobutanoate <=> (S)-2-Aceto-2-hydroxybutanoate + CO2 (R08648, EC 2.2.1.6). Catalysed by acetolactate synthase I/II/III large subunit: alsS.
  2-Oxoadipate <=> L-2-Aminoadipate. L-2-Aminoadipate + 2-Oxoglutarate <=> 2-Oxoadipate + L-Glutamate (R01939, EC 2.6.1.39). Catalysed by 2-aminoadipate transaminase: M3M37_07105.
  (S)-2-Acetolactate => (R)-Acetoin. (S)-2-Acetolactate <=> (R)-Acetoin + CO2 (R02948, EC 4.1.1.5). Catalysed by acetolactate decarboxylase: budA (M3M37_03625).
  L-Alanine <=> Pyruvate. L-Alanine + Glyoxylate <=> Pyruvate + Glycine (R00369, EC 2.6.1.-). Catalysed by 2-aminoadipate transaminase: M3M37_07105.
